D-phenylglycine degradation in an organism or community that the file does not name
Subsystem of GCA_030296915.1 (dienerlab/2026_strain_course), a genome-scale metabolic model of an organism or community that the file does not name. It holds 6 reactions and 1 gene.

1. 4-hydroxybenzaldehyde:NAD+ oxidoreductase (rxn00957_c0), EC 1.2.1.28
   H2O + NAD + p-Hydroxybenzaldehyde <=> 2 H+ + NADH + 4-Hydroxybenzoate  (cytosol)
   Genes: AP028031_1_1358

2. Benzaldehyde:NAD+ oxidoreductase (rxn01032_c0), EC 1.2.1.28
   H2O + NAD + Benzaldehyde <=> 2 H+ + NADH + Benzoate  (cytosol)
   Genes: AP028031_1_1358

3. p-Methylbenzaldehyde:NADP+ oxidoreductase (rxn03601_c0), EC 1.2.1.7
   H2O + NADP + p-Tolualdehyde <=> 2 H+ + NADPH + Toluate  (cytosol)
   Genes: AP028031_1_1358

4. rxn03934 (rxn03934_c0), EC 1.2.1.7
   H2O + NADP + o-Tolualdehyde <=> 2 H+ + NADPH + o-Toluate  (cytosol)
   Genes: AP028031_1_1358

5. rxn03935 (rxn03935_c0), EC 1.2.1.7
   H2O + NADP + m-Tolualdehyde <=> 2 H+ + NADPH + m-toluate  (cytosol)
   Genes: AP028031_1_1358

6. 3-hydroxybenzaldehyde:NAD+ oxidoreductase (rxn07482_c0), EC 1.2.1.28
   H2O + NAD + 3-Hydroxybenzaldehyde <=> 2 H+ + NADH + 3-Hydroxybenzoate  (cytosol)
   Genes: AP028031_1_1358